One subsystem of MGYG000315127.gff (ParkinsonLab/ChickenGIT_modeling), a genome-scale metabolic model of an organism or community that the file does not name: 8 reactions and 2 genes.

1. 4-hydroxybenzaldehyde:NAD+ oxidoreductase, EC 1.2.1.28
   H2O + NAD + p-Hydroxybenzaldehyde <=> 2 H+ + NADH + 4-Hydroxybenzoate  (cytosol)

2. Benzaldehyde:NAD+ oxidoreductase, EC 1.2.1.28
   H2O + NAD + Benzaldehyde <=> 2 H+ + NADH + Benzoate  (cytosol)
   Genes: MGYG000315127_13_36940_38364

3. Phenylethylalcohol:NAD+ oxidoreductase, EC 1.1.1.1
   NAD + 2-phenylethanol <=> H+ + NADH + alpha-Tolualdehyde  (cytosol)
   Genes: MGYG000315127_13_34550_35692

4. 4-Hydroxyphenylethanol:NAD+ oxidoreductase, EC 1.1.1.1
   NAD + Tyrosol <=> H+ + NADH + 4-Hydroxyphenylacetaldehyde  (cytosol)
   Genes: MGYG000315127_13_34550_35692

5. p-Methylbenzaldehyde:NADP+ oxidoreductase, EC 1.2.1.28
   H2O + NADP + p-Tolualdehyde <=> 2 H+ + NADPH + Toluate  (cytosol)

6. rxn03934, EC 1.2.1.28
   H2O + NADP + o-Tolualdehyde <=> 2 H+ + NADPH + o-Toluate  (cytosol)

7. rxn03935, EC 1.2.1.28
   H2O + NADP + m-Tolualdehyde <=> 2 H+ + NADPH + m-toluate  (cytosol)

8. 3-hydroxybenzaldehyde:NAD+ oxidoreductase, EC 1.2.1.28
   H2O + NAD + 3-Hydroxybenzaldehyde <=> 2 H+ + NADH + 3-Hydroxybenzoate  (cytosol)

Genes: MGYG000315127_13_36940_38364, MGYG000315127_13_34550_35692

Subsystem: 1,4-dimethylbenzene degradation to 4-methylbenzoate